bin.1.orig (franciscozorrilla/metaGEM): Glycolysis / Gluconeogenesis
Organism: an organism or community that the file does not name
17 reactions and 21 genes.
The model file names no subsystems; reactions are grouped by the subsystem or pathway that their identifiers have in BiGG, VMH, KEGG or MetaCyc, so a group may be only a fragment of its pathway.

- D-Glycerate 2-phosphate ⇌ H2O + Phosphoenolpyruvate in the cytosol. Enolase (EC 4.2.1.11), encoded by NODE_7125_length_1151_cov_2_543796.
- ADP + H+ + Phosphoenolpyruvate → ATP + Pyruvate in the cytosol. Pyruvate kinase (EC 2.7.1.40), encoded by NODE_1898_length_2408_cov_2_569486.
- L-Lactate + NAD+ ⇌ H+ + NADH + Pyruvate in the cytosol. L-lactate dehydrogenase (EC 1.1.1.27), encoded by NODE_7311_length_1136_cov_2_973173 or NODE_7485_length_1123_cov_1_786517.
- Beta D glucose 6 phosphate ⇌ D-Fructose 6-phosphate in the cytosol. Glucose 6 phosphate isomerase (EC 5.3.1.9), encoded by NODE_7542_length_1118_cov_2_162747.
- ATP + D-Fructose 6-phosphate → ADP + D-Fructose 1,6-bisphosphate + H+ in the cytosol. Phosphofructokinase (EC 2.7.1.11), encoded by NODE_2098_length_2268_cov_2_510167 or NODE_8650_length_1040_cov_1_428426.
- D-Fructose 1,6-bisphosphate ⇌ Dihydroxyacetone phosphate + Glyceraldehyde 3-phosphate in the cytosol. Fructose-bisphosphate aldolase (EC 4.1.2.13), encoded by NODE_3972_length_1577_cov_2_019054.
- Dihydroxyacetone phosphate ⇌ Glyceraldehyde 3-phosphate in the cytosol. Triose-phosphate isomerase (EC 5.3.1.1), encoded by NODE_3062_length_1812_cov_2_569721 or NODE_9192_length_1007_cov_1_992647.
- D-Fructose 1,6-bisphosphate + H2O → D-Fructose 6-phosphate + Phosphate in the cytosol. Fructose-bisphosphatase (EC 3.1.3.11), encoded by NODE_3449_length_1707_cov_2_376513.
- D-Glucose 6-phosphate ⇌ D-Fructose 6-phosphate in the cytosol. Glucose-6-phosphate isomerase (EC 5.3.1.9), encoded by NODE_7542_length_1118_cov_2_162747.
- D-Glycerate 2-phosphate ⇌ 3-Phospho-D-glycerate in the cytosol. Phosphoglycerate mutase (EC 5.4.2.12), encoded by NODE_1463_length_2871_cov_2_849077 or NODE_2296_length_2149_cov_2_007641 or NODE_4436_length_1486_cov_1_875611.
- D-Glucose 6-phosphate + H2O → D-Glucose + Phosphate in the cytosol. Glucose-6-phosphate phosphatase (EC 3.1.3.9), encoded by NODE_2805_length_1908_cov_2_171614.
- ATP + D-Glucose → ADP + D-Glucose 6-phosphate + H+ in the cytosol. Hexokinase (D-glucose:ATP) (EC 2.7.1.2), no gene assigned.
- Glycogen → Branching glycogen in the cytosol. 1,4-alpha-glucan branching enzyme (glycogen -> bglycogen) (EC 2.4.1.18), encoded by NODE_1739_length_2542_cov_2_224769.
- Branching glycogen + Phosphate → D-Glucose 1-phosphate in the cytosol. Glycogen phosphorylase (EC 2.4.1.1), encoded by NODE_3273_length_1747_cov_2_242317.
- ATP + D-Glucose 1-phosphate + H+ → ADPglucose + Diphosphate in the cytosol. Glucose-1-phosphate adenylyltransferase (EC 2.7.7.27), encoded by NODE_1673_length_2605_cov_2_491373.
- ADPglucose → ADP + Glycogen + H+ in the cytosol. Glycogen synthase (ADPGlc) (EC 2.4.1.21), encoded by NODE_2989_length_1834_cov_2_093873 or NODE_3387_length_1718_cov_1_829224 or NODE_3514_length_1692_cov_1_513745.
- Glycogen + Phosphate → D-Glucose 1-phosphate in the cytosol. Glycogen phosphorylase, encoded by NODE_1739_length_2542_cov_2_224769 or NODE_3273_length_1747_cov_2_242317.